Sulfur metabolism in an organism or community that the file does not name
Subsystem of SRR9219934.asm1 (Gibbons-Lab/2021_microbiome_course_data), a genome-scale metabolic model of an organism or community that the file does not name. It holds 4 reactions and 5 genes.
The model file names no subsystems; reactions are grouped by the subsystem or pathway that their identifiers have in BiGG, VMH, KEGG or MetaCyc, so a group may be only a fragment of its pathway.

1. Adenosine 5'-phosphosulfate reductase;, EC 1.8.4.10
   Adenosine 5'-phosphosulfate + Reduced thioredoxin → AMP + 2 H+ + Sulfite + Oxidized thioredoxin  (cytosol)
   Genes: k141_100_6 or k141_60_15 or k141_66_14

2. Adenosine 5  phosphosulfate reductase
   Adenosine 5'-phosphosulfate + Glutaredoxin (reduced) → AMP + Glutaredoxin (oxidized) + 2 H+ + Sulfite  (cytosol)
   Genes: k141_149_44

3. FMNH2 dependent monooxygenase  pentanesulfonate
   Reduced FMN + O2 + Pentanesulfonate → FMN C17H19N4O9P + H2O + H+ + Pentanal + Sulfite  (cytosol)
   Genes: k141_183_125

4. FMNH2 dependent monooxygenase
   Reduced FMN + O2 + Taurine → Aminoacetaldehyde + FMN C17H19N4O9P + H2O + H+ + Sulfite  (cytosol)
   Genes: k141_183_125

Genes: k141_100_6, k141_60_15, k141_66_14, k141_149_44, k141_183_125